Achromobacter xylosoxidans GCF_003031105.1 (cristalzucsd/Achromobacter_xylosoxidans): Pyruvate metabolism
Organism: Achromobacter xylosoxidans
10 reactions and 14 genes.
The model file names no subsystems; reactions are grouped by the subsystem or pathway that their identifiers have in BiGG, VMH, KEGG or MetaCyc, so a group may be only a fragment of its pathway.

- Acetate + ATP + CoA -> Acetyl-CoA + Diphosphate + AMP in the cytoplasm. Acetyl-CoA synthetase (EC 6.2.1.1), encoded by acs [WP_053501352.1] or I6I48_RS11950 [WP_006389350.1] or G_WP_054448084__46__1 [WP_054448084.1] or G_WP_054497772__46__1 [WP_054497772.1].
- NAD+ + CoA + Acetaldehyde <-> H+ + Acetyl-CoA + NADH in the cytoplasm. Acetaldehyde dehydrogenase (acetylating) (EC 1.2.1.10), encoded by G_WP_024070791__46__1 [WP_024070791.1].
- 2 Flavodoxin semi oxidized + Pyruvate + CoA <-> 2 Flavodoxin reduced + H+ + Acetyl-CoA + CO2 in the cytoplasm. Pyruvate synthase, no gene assigned.
- Acetyl-CoA + Phosphate <-> Acetyl phosphate + CoA in the cytoplasm. Phosphotransacetylase (EC 2.3.1.8), encoded by I6I48_RS12325 [WP_006389370.1] or G_WP_054517235__46__1 [WP_054517235.1] or G_WP_107316747__46__1 [WP_107316747.1] or I6I48_RS12325 [WP_006389370.1] or G_WP_054517235__46__1 [WP_054517235.1] or G_WP_107316747__46__1 [WP_107316747.1].
- Acetate + ATP <-> Acetyl phosphate + ADP in the cytoplasm. Acetate kinase (EC 2.7.2.15, 2.7.2.1), encoded by G_WP_054484982__46__1 [WP_054484982.1] or G_WP_054484982__46__1 [WP_054484982.1].
- NAD+ + Ethanol <-> H+ + NADH + Acetaldehyde in the cytoplasm. Alcohol dehydrogenase (ethanol) (EC 1.1.1.71, 1.1.1.1), encoded by G_WP_024070791__46__1 [WP_024070791.1] or adhP [WP_006385522.1] or G_WP_054484408__46__1 [WP_054484408.1].
- H+ + Oxaloacetate -> Pyruvate + CO2 in the cytoplasm. Oxaloacetate decarboxylase (EC 4.1.1.3, 1.1.1.38, 1.1.1.40), encoded by G_WP_020929072__46__1 [WP_020929072.1].
- Pyruvate + CoA -> Acetyl-CoA + Formate in the cytoplasm. Pyruvate formate lyase (EC 2.3.1.54), no gene assigned.
- H+ + Formate -> Hydrogen + CO2 in the cytoplasm. Formate-hydrogen lyase, encoded by nuoH [WP_006389215.1]. Closed in the default model.
- NAD+ + D-Lactate <-> H+ + Pyruvate + NADH in the cytoplasm. D-lactate dehydrogenase (EC 1.1.1.28), encoded by I6I48_RS17105 [WP_197541471.1].